A KEGG organism pathway
Organism: Methylobacterium sp. CLZ (Prokaryotes > Bacteria > Alphaproteobacteria > Methylobacterium)
Derived from the reference map by orthology, which does not show that the pathway is active here.
Only part of this genome's gene assignments is listed here.

[Genes]
  CLZ_09235: polyphosphate kinase [K00937; EC 2.7.4.1]
  pnp (CLZ_19875): polyribonucleotide nucleotidyltransferase [K00962; EC 2.7.7.8]
  CLZ_06680: poly(A) polymerase [K00970; EC 2.7.7.19]
  CLZ_12730: enolase 1/2/3 [K01689; EC 4.2.1.11]
  rho (CLZ_07805): transcription termination factor Rho [K03628]
  recQ (CLZ_00030): ATP-dependent DNA helicase RecQ [K03654; EC 5.6.2.4]
  hfq (CLZ_12890): host factor-I protein [K03666]
  dnaK (CLZ_13525): molecular chaperone DnaK [K04043]
  groL (CLZ_23995): chaperonin GroEL [K04077; EC 5.6.1.7]
  CLZ_22295: ATP-dependent RNA helicase DeaD [K05592; EC 5.6.2.7]
  CLZ_17565: ribonuclease E [K08300; EC 3.1.26.12]
  CLZ_10330: putative (di)nucleoside polyphosphate hydrolase [K08311; EC 3.6.1.-]
  CLZ_11685: ATP-dependent RNA helicase RhlE [K11927; EC 5.6.2.7]
  rnr (CLZ_10810): ribonuclease R [K12573; EC 3.1.13.1]
  CLZ_04735: ribonuclease J [K12574; EC 3.1.-.-]
  ppk2 (CLZ_23755): polyphosphate kinase [K22468; EC 2.7.4.34]

Name of this pathway: RNA degradation - Methylobacterium sp. CLZ
KEGG pathway mecl03018
Class: Genetic Information Processing > Folding, sorting and degradation
